phaeogem Ectocarpus sp6 SP, a genome-scale metabolic model of Ectocarpus: subsystems with one or two reactions (part 1 of 11)

mannitol degradation II
1. mannitol:NAD+ 1-oxidoreductase (1.1.1.255-RXN)
   D-mannitol + NAD+ <-> aldehydo-D-mannose + NADH + H+  (cytosol)
   Genes: Ecto_sp6_S_contig344_10265_1
2. D-mannose-6-phosphate aldose-ketose-isomerase (MANNPISOM-RXN)
   D-mannopyranose 6-phosphate <-> β-D-fructofuranose 6-phosphate  (cytosol)
   Genes: (Ecto_sp6_S_contig11_1347_1 and Ecto_sp6_S_contig93_18481_1 and Ecto_sp6_S_contig93_18483_1 and Ecto_sp6_S_contig2_5999_1 and Ecto_sp6_S_contig11_1348_1 and Ecto_sp6_S_contig252_7822_1) or (Ecto_sp6_S_contig11_1347_1 and Ecto_sp6_S_contig11_1348_1) or (Ecto_sp6_S_contig2_5959_1) or (Ecto_sp6_S_contig2_5999_1) or (Ecto_sp6_S_contig93_18483_1 and Ecto_sp6_S_contig252_7822_1) or (Ecto_sp6_S_contig93_18481_1) or (Ecto_sp6_S_contig11_1348_1) or (Ecto_sp6_S_contig11_1347_1)

2'-deoxymugineic acid phytosiderophore biosynthesis
1. 3''-deamino-3''-oxonicotianamine reductase (1.1.1.285-RXN)
   3''-deamino-3''-oxonicotianamine + NAD(P)H + H+ -> 2'-deoxymugineate + NAD(P)+  (cytosol)
   Genes: Ecto_sp6_S_contig80_17280_1
2. ATP:L-methione S-adenosyltransferase (S-ADENMETSYN-RXN)
   ATP + L-methionine + H2O -> S-adenosyl-L-methionine + phosphate + diphosphate  (cytosol)
   Genes: Ecto_sp6_S_contig52_13785_1

L-malate degradation II
1. (S)-Malate:NADP+ oxidoreductase(oxaloacetate-decarboxylating) (1.1.1.39-RXN)
   NAD+ + (S)-malate -> NADH + pyruvate + CO2  (cytosol)
   Genes: (Ecto_sp6_S_contig147_3877_1) or (Ecto_sp6_S_contig68_15691_1) or (Ecto_sp6_S_contig73_16424_1) or (Ecto_sp6_S_contig10_633_1) or (Ecto_sp6_S_contig60_14856_1)

L-carnitine degradation III
1. (S)-Malate:NADP+ oxidoreductase(oxaloacetate-decarboxylating) (1.1.1.39-RXN)
   NAD+ + (S)-malate -> NADH + pyruvate + CO2  (cytosol)
   Genes: (Ecto_sp6_S_contig147_3877_1) or (Ecto_sp6_S_contig68_15691_1) or (Ecto_sp6_S_contig73_16424_1) or (Ecto_sp6_S_contig10_633_1) or (Ecto_sp6_S_contig60_14856_1)

glycerol-3-phosphate shuttle
1. sn-Glycerol-3-phosphate:NAD+ 2-oxidoreductase (1.1.1.8-RXN)
   glycerone phosphate + NADH + H+ -> NAD+ + sn-glycerol 3-phosphate  (cytosol)
   Genes: (Ecto_sp6_S_contig11_1193_1) or (Ecto_sp6_S_contig6_14828_1) or (Ecto_sp6_S_contig62_15052_1) or (Ecto_sp6_S_contig8_17155_1) or (Ecto_sp6_S_contig97_18688_1) or (Ecto_sp6_S_contig8_17161_1) or (Ecto_sp6_S_contig62_15052_1 and Ecto_sp6_S_contig11_1193_1)
2. glycerol-3-phosphate dehydrogenase (quinone) (RXN-15745)
   an electron-transfer quinone + sn-glycerol 3-phosphate -> an electron-transfer quinol + glycerone phosphate  (cytosol)
   Genes: (Ecto_sp6_S_contig25_7758_1) or (Ecto_sp6_S_contig8_17161_1) or (Ecto_sp6_S_contig8_17155_1) or (Ecto_sp6_S_contig6_14675_1)

dehydro-D-arabinono-1,4-lactone biosynthesis
1. D-Arabinono-1,4-lactone:oxygen oxidoreductase (1.1.3.37-RXN)
   D-arabinono-1,4-lactone + dioxygen -> dehydro-D-arabinono-1,4-lactone + hydrogen peroxide  (cytosol)
   Genes: (Ecto_sp6_S_contig3_8898_1) or (Ecto_sp6_S_contig127_2496_1 and Ecto_sp6_S_contig210_6679_1) or (Ecto_sp6_S_contig118_1864_1)

gamma-butyrobetaine degradation
1. 4-Trimethylammoniobutanoate,2-oxoglutarate:oxygen oxidoreductase (1.14.11.1-RXN)
   γ-butyrobetaine + 2-oxoglutarate + dioxygen -> L-carnitine + succinate + CO2  (cytosol)
   Genes: (Ecto_sp6_S_contig244_7530_1 and Ecto_sp6_S_contig16_4503_1) or (Ecto_sp6_S_contig1_113_1) or (Ecto_sp6_S_contig244_7529_1 and Ecto_sp6_S_contig244_7530_1 and Ecto_sp6_S_contig16_4503_1 and Ecto_sp6_S_contig16_4504_1) or (Ecto_sp6_S_contig244_7529_1 and Ecto_sp6_S_contig16_4504_1)

L-carnitine biosynthesis
1. 4-Trimethylammoniobutanoate,2-oxoglutarate:oxygen oxidoreductase (1.14.11.1-RXN)
   γ-butyrobetaine + 2-oxoglutarate + dioxygen -> L-carnitine + succinate + CO2  (cytosol)
   Genes: (Ecto_sp6_S_contig244_7530_1 and Ecto_sp6_S_contig16_4503_1) or (Ecto_sp6_S_contig1_113_1) or (Ecto_sp6_S_contig244_7529_1 and Ecto_sp6_S_contig244_7530_1 and Ecto_sp6_S_contig16_4503_1 and Ecto_sp6_S_contig16_4504_1) or (Ecto_sp6_S_contig244_7529_1 and Ecto_sp6_S_contig16_4504_1)
2. N6,N6,N6-Trimethyl-L-lysine,2-oxoglutarate:oxygen oxidoreductase (TRIMETHYLLYSINE-DIOXYGENASE-RXN)
   N6,N6,N6-trimethyl-L-lysine + 2-oxoglutarate + dioxygen -> 3-hydroxy-N6,N6,N6-trimethyl-L-lysine + succinate + CO2  (cytosol)
   Genes: (Ecto_sp6_S_contig1_113_1) or (Ecto_sp6_S_contig14_3608_1) or (Ecto_sp6_S_contig244_7530_1 and Ecto_sp6_S_contig16_4503_1)

oleate biosynthesis II (animals and fungi)
1. Acyl-CoA desaturase (1.14.19.1-RXN)
   stearoyl-CoA + 2 a ferrocytochrome b5 + dioxygen + 2 H+ -> oleoyl-CoA + 2 a ferricytochrome b5 + 2 H2O  (cytosol)
   Genes: (Ecto_sp6_S_contig62_15053_1 and Ecto_sp6_S_contig94_18557_1) or (Ecto_sp6_S_contig99_18842_1) or (Ecto_sp6_S_contig19_5599_1) or (Ecto_sp6_S_contig94_18557_1) or (Ecto_sp6_S_contig115_1689_1)

gamma-linolenate biosynthesis II (animals)
1. Fatty acid 6-desaturase (1.14.19.3-RXN)
   linoleoyl-CoA + dioxygen + 2 a ferrocytochrome b5 + 2 H+ -> γ-linolenoyl-CoA + 2 H2O + 2 a ferricytochrome b5  (cytosol)
   Genes: Ecto_sp6_S_contig55_14143_1

Spodoptera littoralis pheromone biosynthesis
1. n-tetradecanoyl-CoA, NADH:O2 oxidoreductase [11-(Z) desaturating] (1.14.99.32-RXN)
   2 H+ + myristoyl-CoA + 2 a ferrocytochrome b5 + dioxygen -> (11Z)-tetradecenoyl-CoA + 2 a ferricytochrome b5 + 2 H2O  (cytosol)
   Genes: Ecto_sp6_S_contig55_14143_1
2. palmitoyl-CoA Z11-desaturase (RXN-15112)
   palmitoyl-CoA + 2 a ferrocytochrome b5 + dioxygen + 2 H+ -> (11Z)-hexadecenoyl-CoA + 2 a ferricytochrome b5 + 2 H2O  (cytosol)
   Genes: Ecto_sp6_S_contig55_14143_1

crepenynate biosynthesis
1. crepenynate synthase (1.14.99.33-RXN)
   a [glycerolipid]-linoleate + dioxygen + 2 a ferrocytochrome b5 + 2 H+ -> a [glycerolipid]-crepenynate + 2 a ferricytochrome b5 + 2 H2O  (cytosol)
   Genes: Ecto_sp6_S_contig19_5599_1

2,4-dinitrotoluene degradation
1. 2-methyl-3-oxopropanoate:NAD+ 3-oxidoreductase (CoA-propanoylating) (1.2.1.27-RXN)
   methylmalonate semialdehyde + coenzyme A + NAD+ + H2O -> propanoyl-CoA + hydrogencarbonate + NADH + H+  (cytosol)
   Genes: (Ecto_sp6_S_contig34_10106_1) or (Ecto_sp6_S_contig74_16497_1) or (Ecto_sp6_S_contig119_1922_1) or (Ecto_sp6_S_contig372_10826_1)

phytochromobilin biosynthesis
1. RXN-17523
   protoheme + 3 dioxygen + 6 a reduced ferredoxin [iron-sulfur] cluster + 8 H+ -> (Z,Z)-biliverdin-IX α + Fe2+ + carbon monoxide + 6 an oxidized ferredoxin [iron-sulfur] cluster + 3 H2O  (cytosol)
   Genes: Ecto_sp6_S_contig32_9743_1
2. (3Z)-phytochromobilin:ferredoxin oxidoreductase (1.3.7.4-RXN)
   (Z,Z)-biliverdin-IX α + 2 a reduced ferredoxin [iron-sulfur] cluster + 2 H+ -> (3Z)-phytochromobilin + 2 an oxidized ferredoxin [iron-sulfur] cluster  (cytosol)
   Genes: Ecto_sp6_S_contig73_16475_1

butanol and isobutanol biosynthesis (engineered)
1. Aminoacetic acid:oxygen oxidoreductase (deaminating) (1.4.3.19-RXN)
   glycine + H2O + dioxygen -> hydrogen peroxide + glyoxylate + ammonium  (cytosol)
   Genes: Ecto_sp6_S_contig45_12428_1
2. RXN-14986
   3-ethylmalate + NAD+ -> 2-oxovalerate + CO2 + NADH  (cytosol)
   Genes: Ecto_sp6_S_contig83_17536_1

pyruvate fermentation to opines
1. N2-(D-1-carboxyethyl)-L-arginine:NADP+ oxidoreductase (1.5.1.11-RXN)
   L-arginine + H+ + pyruvate + NADH -> H2O + D-octopine + NAD+  (cytosol)
   Genes: Ecto_sp6_S_contig25_7588_1

assimilatory sulfate reduction I
1. 1.8.4.8-RXN
   3'-phosphoadenylyl-sulfate + a reduced thioredoxin -> adenosine 3',5'-bisphosphate + sulfite + an oxidized thioredoxin + 2 H+  (cytosol)
   Genes: Ecto_sp6_S_contig99_18822_1
2. hydrogen-sulfide:NADP+ oxidoreductase (SULFITE-REDUCT-RXN)
   sulfite + 3 NADPH + 5 H+ -> hydrogen sulfide + 3 NADP+ + 3 H2O  (cytosol)
   Genes: (Ecto_sp6_S_contig26_7968_1) or (Ecto_sp6_S_contig4_11319_1)

ascorbate glutathione cycle
1. rxn02280 (RXN-3523)
   2 monodehydroascorbate radical -> L-ascorbate + dehydroascorbate + 2 H+  (cytosol)
2. Glutathione:dehydroascorbate oxidoreductase (1.8.5.1-RXN)
   dehydroascorbate + 2 glutathione -> L-ascorbate + glutathione disulfide  (cytosol)
   Genes: (Ecto_sp6_S_contig56_14169_1) or (Ecto_sp6_S_contig2_6079_1) or (Ecto_sp6_S_contig26_7913_1) or (Ecto_sp6_S_contig136_3257_1) or (Ecto_sp6_S_contig138_3339_1)

1,3-beta-D-glucan biosynthesis
1. 1,3-beta-D-glucan synthase (13-BETA-GLUCAN-SYNTHASE-RXN)
   UDP-α-D-glucose + a 1,3-β-D-glucan -> a 1,3-β-D-glucan + UDP  (cytosol)
   Genes: (Ecto_sp6_S_contig1_400_1) or (Ecto_sp6_S_contig1_134_1) or (Ecto_sp6_S_contig1_399_1) or (Ecto_sp6_S_contig1_400_1 and Ecto_sp6_S_contig1_399_1) or (Ecto_sp6_S_contig2_5839_1) or (Ecto_sp6_S_contig2_5838_1) or (Ecto_sp6_S_contig19_5438_1) or (Ecto_sp6_S_contig2_5838_1 and Ecto_sp6_S_contig2_5839_1)

fructose degradation
1. ATP:D-fructose-1-phosphate 6-phosphotransferase (1PFRUCTPHOSN-RXN)
   ATP + β-D-fructofuranose 1-phosphate -> H+ + ADP + β-D-fructofuranose 1,6-bisphosphate  (cytosol)
   Genes: Ecto_sp6_S_contig13_2651_1

phosphopantothenate biosynthesis III (archaebacteria)
1. RXN-15635
   5,10-methylene-tetrahydromethanopterin + 3-methyl-2-oxobutanoate + H2O -> 2-dehydropantoate + tetrahydromethanopterin  (cytosol)
   Genes: (Ecto_sp6_S_contig20_6284_1 and Ecto_sp6_S_contig138_3321_1) or (Ecto_sp6_S_contig46_12682_1)
2. (R)-Pantoate:NADP+ 2-oxidoreductase (2-DEHYDROPANTOATE-REDUCT-RXN)
   2-dehydropantoate + NADPH + H+ -> NADP+ + (R)-pantoate  (cytosol)
   Genes: (Ecto_sp6_S_contig41_11873_1) or (Ecto_sp6_S_contig178_5120_1) or (Ecto_sp6_S_contig45_12525_1 and Ecto_sp6_S_contig45_12526_1) or (Ecto_sp6_S_contig2_6044_1) or (Ecto_sp6_S_contig2_6043_1)

3-methylbutanol biosynthesis (engineered)
1. 3-Carboxy-3-hydroxy-4-methylpentanoate 3-methyl-2-oxobutanoate-lyase (2-ISOPROPYLMALATESYN-RXN)
   acetyl-CoA + 3-methyl-2-oxobutanoate + H2O -> (2S)-2-isopropylmalate + coenzyme A + H+  (cytosol)
   Genes: (Ecto_sp6_S_contig44_12365_1) or (Ecto_sp6_S_contig80_17287_1) or (Ecto_sp6_S_contig42_12076_1)
2. 2-Oxo-4-methyl-3-carboxypentanoate decarboxylation (RXN-7800)
   H+ + (2S)-2-isopropyl-3-oxosuccinate -> 4-methyl-2-oxopentanoate + CO2  (cytosol)

2-methylcitrate cycle I
1. 2-methylcitrate synthase (2-METHYLCITRATE-SYNTHASE-RXN)
   propanoyl-CoA + H2O + oxaloacetate <-> (2S,3S)-2-methylcitrate + coenzyme A + H+  (cytosol)
   Genes: Ecto_sp6_S_contig78_16835_1
2. (2S,3R)-3-Hydroxybutane-1,2,3-tricarboxylate pyruvate-lyase (METHYLISOCITRATE-LYASE-RXN)
   (2R,3S)-2-methylisocitrate <-> succinate + pyruvate  (cytosol)
   Genes: (Ecto_sp6_S_contig46_12623_1) or (Ecto_sp6_S_contig22_6861_1) or (Ecto_sp6_S_contig45_12470_1)

2-methylcitrate cycle II
1. 2-methylcitrate synthase (2-METHYLCITRATE-SYNTHASE-RXN)
   propanoyl-CoA + H2O + oxaloacetate <-> (2S,3S)-2-methylcitrate + coenzyme A + H+  (cytosol)
   Genes: Ecto_sp6_S_contig78_16835_1
2. (2S,3R)-3-Hydroxybutane-1,2,3-tricarboxylate pyruvate-lyase (METHYLISOCITRATE-LYASE-RXN)
   (2R,3S)-2-methylisocitrate <-> succinate + pyruvate  (cytosol)
   Genes: (Ecto_sp6_S_contig46_12623_1) or (Ecto_sp6_S_contig22_6861_1) or (Ecto_sp6_S_contig45_12470_1)

alkylnitronates degradation
1. ethylnitronate:oxygen 2-oxidoreductase (nitrite-forming) (2-NITROPROPANE-DIOXYGENASE-RXN)
   aci-nitroethane + dioxygen + FMNH2 -> acetaldehyde + nitrite + H2O + FMN + 2 H+  (cytosol)
   Genes: Ecto_sp6_S_contig50_13500_1
2. ammonium-hydroxide:NADP+ oxidoreductase (RXN0-6377)
   nitrite + 3 NAD(P)H + 5 H+ -> ammonium + 3 NAD(P)+ + 2 H2O  (cytosol)
   Genes: (Ecto_sp6_S_contig126_2461_1 and Ecto_sp6_S_contig179_5131_1) or (Ecto_sp6_S_contig146_3847_1) or (Ecto_sp6_S_contig19_5501_1) or (Ecto_sp6_S_contig54_13997_1) or (Ecto_sp6_S_contig23_7239_1) or (Ecto_sp6_S_contig54_13998_1) or (Ecto_sp6_S_contig73_16438_1) or (Ecto_sp6_S_contig126_2461_1) or (Ecto_sp6_S_contig179_5131_1)

ubiquinol-8 biosynthesis (eukaryotic)
1. 2-Octaprenyl-6-methoxy-benzoquinol methylase (2-OCTAPRENYL-METHOXY-BENZOQ-METH-RXN)
   S-adenosyl-L-methionine + 2-methoxy-6-all trans-octaprenyl-1,4-benzoquinol -> H+ + S-adenosyl-L-homocysteine + 6-methoxy-3-methyl-2-all-trans-octaprenyl-1,4-benzoquinol  (cytosol)
   Genes: Ecto_sp6_S_contig144_3789_1
2. Hydroxybenzoate octaprenyltransferase (4OHBENZOATE-OCTAPRENYLTRANSFER-RXN)
   all-trans-octaprenyl diphosphate + 4-Hydroxybenzoate -> 4-hydroxy-3-octaprenylbenzoate + diphosphate  (cytosol)
   Genes: (Ecto_sp6_S_contig7_16099_1 and Ecto_sp6_S_contig7_16098_1) or (Ecto_sp6_S_contig45_12463_1) or (Ecto_sp6_S_contig45_12464_1) or (Ecto_sp6_S_contig7_16099_1) or (Ecto_sp6_S_contig7_16098_1)

ubiquinol-8 biosynthesis (prokaryotic)
1. 2-Octaprenyl-6-methoxy-benzoquinol methylase (2-OCTAPRENYL-METHOXY-BENZOQ-METH-RXN)
   S-adenosyl-L-methionine + 2-methoxy-6-all trans-octaprenyl-1,4-benzoquinol -> H+ + S-adenosyl-L-homocysteine + 6-methoxy-3-methyl-2-all-trans-octaprenyl-1,4-benzoquinol  (cytosol)
   Genes: Ecto_sp6_S_contig144_3789_1
2. Hydroxybenzoate octaprenyltransferase (4OHBENZOATE-OCTAPRENYLTRANSFER-RXN)
   all-trans-octaprenyl diphosphate + 4-Hydroxybenzoate -> 4-hydroxy-3-octaprenylbenzoate + diphosphate  (cytosol)
   Genes: (Ecto_sp6_S_contig7_16099_1 and Ecto_sp6_S_contig7_16098_1) or (Ecto_sp6_S_contig45_12463_1) or (Ecto_sp6_S_contig45_12464_1) or (Ecto_sp6_S_contig7_16099_1) or (Ecto_sp6_S_contig7_16098_1)

phosphatidylcholine biosynthesis III
1. phosphoethanolamine N-methyltransferase (2.1.1.103-RXN)
   S-adenosyl-L-methionine + O-phosphoethanolamine -> H+ + S-adenosyl-L-homocysteine + N-methylethanolamine phosphate  (cytosol)
   Genes: Ecto_sp6_S_contig8_17167_1

phosphatidylcholine biosynthesis IV
1. phosphoethanolamine N-methyltransferase (2.1.1.103-RXN)
   S-adenosyl-L-methionine + O-phosphoethanolamine -> H+ + S-adenosyl-L-homocysteine + N-methylethanolamine phosphate  (cytosol)
   Genes: Ecto_sp6_S_contig8_17167_1
2. phosphoethanolamine N-methyltransferase (RXN-5642)
   S-adenosyl-L-methionine + N-methylethanolamine phosphate -> H+ + N-dimethylethanolamine phosphate + S-adenosyl-L-homocysteine  (cytosol)
   Genes: Ecto_sp6_S_contig8_17167_1

cobalamin salvage (eukaryotic)
1. [methionine synthase] reductase (2.1.1.135-RXN)
   2 S-adenosyl-L-methionine + 2 cob(II)alamin-[methionine synthase] + NADPH -> 2 methylcob(III)alamin-[methionine synthase] + 2 S-adenosyl-L-homocysteine + NADP+ + H+  (cytosol)
   Genes: (Ecto_sp6_S_contig3_9145_1 and Ecto_sp6_S_contig3_9146_1) or (Ecto_sp6_S_contig234_7310_1)
2. RXN-19334
   2 cob(II)alamin-[corrinoid adenosyltranferase] + a [reduced flavoprotein] -> 2 H+ + 2 cob(I)alamin-[corrinoid adenosyltranferase] + an [oxidized flavoprotein]  (cytosol)

phosphatidylcholine biosynthesis V
1. LMTase (2.1.1.17-RXN)
   S-adenosyl-L-methionine + a phosphatidylethanolamine -> a phosphatidyl-N-methylethanolamine + S-adenosyl-L-homocysteine + H+  (cytosol)
   Genes: (Ecto_sp6_S_contig72_16359_1 and Ecto_sp6_S_contig72_16360_1) or (Ecto_sp6_S_contig21_6572_1)

mRNA capping II
1. S-adenosyl-L-methionine:mRNA (nucleoside-2'-O-)-methyltransferase (2.1.1.57-RXN)
   S-adenosyl-L-methionine + a 5'-(N7-methyl 5'-triphosphoguanosine)-(ribonucleotide)-[mRNA] -> a 5'-(N7-methyl 5'-triphosphoguanosine)-(2'-O-methyl-ribonucleotide)-[mRNA] + S-adenosyl-L-homocysteine + H+  (cytosol)
   Genes: (Ecto_sp6_S_contig3_9016_1) or (Ecto_sp6_S_contig115_1692_1)

cyclopropane fatty acid (CFA) biosynthesis
1. 2.1.1.79-RXN
   S-adenosyl-L-methionine + a [phospholipid] cis-olefinic fatty acid -> a [phospholipid] fatty acid containing cyclopropane + S-adenosyl-L-homocysteine + H+  (cytosol)
   Genes: (Ecto_sp6_S_contig20_6165_1) or (Ecto_sp6_S_contig93_18474_1)

aucuparin biosynthesis
1. BIS (2.3.1.177-RXN)
   benzoyl-CoA + 3 malonyl-CoA + 3 H+ -> 3,5-dihydroxybiphenyl + 4 coenzyme A + 4 CO2  (cytosol)
   Genes: (Ecto_sp6_S_contig15_4059_1) or (Ecto_sp6_S_contig26_7995_1) or (Ecto_sp6_S_contig37_10693_1) or (Ecto_sp6_S_contig37_10693_1 and Ecto_sp6_S_contig26_7995_1) or (Ecto_sp6_S_contig37_10693_1 and Ecto_sp6_S_contig26_7995_1 and Ecto_sp6_S_contig15_4059_1)

phosphatidylcholine biosynthesis VII
1. 1-acyl-sn-glycero-3-phosphocholine acyltransferase (2.3.1.23-RXN)
   an acyl-CoA + a 2-lysophosphatidylcholine <-> a phosphatidylcholine + coenzyme A  (cytosol)
   Genes: (Ecto_sp6_S_contig156_4294_1) or (Ecto_sp6_S_contig33_10020_1) or (Ecto_sp6_S_contig1_100_1)

wax esters biosynthesis I
1. acyl-CoA:long-chain-alcohol O-acyltransferase (2.3.1.75-RXN)
   a long-chain fatty acyl-CoA + a long-chain fatty alcohol -> coenzyme A + a long-chain alcohol--long-chain acyl wax ester  (cytosol)
   Genes: (Ecto_sp6_S_contig44_12411_1 and Ecto_sp6_S_contig44_12410_1) or (Ecto_sp6_S_contig132_2989_1) or (Ecto_sp6_S_contig250_7799_1) or (Ecto_sp6_S_contig66_15510_1) or (Ecto_sp6_S_contig250_7799_1 and Ecto_sp6_S_contig261_8063_1 and Ecto_sp6_S_contig132_2989_1)

wax esters biosynthesis II
1. Palmitate:CoA ligase (AMP-forming) (RXN-7904)
   a long-chain fatty acid + coenzyme A + ATP -> a long-chain fatty acyl-CoA + diphosphate + AMP  (cytosol)
   Genes: (Ecto_sp6_S_contig19_5563_1) or (Ecto_sp6_S_contig27_8135_1) or (Ecto_sp6_S_contig5_13265_1) or (Ecto_sp6_S_contig35_10490_1) or (Ecto_sp6_S_contig49_12998_1) or (Ecto_sp6_S_contig46_12697_1) or (Ecto_sp6_S_contig7_16180_1) or (Ecto_sp6_S_contig5_13268_1) or (Ecto_sp6_S_contig22_6790_1) or (Ecto_sp6_S_contig5_13269_1)
2. acyl-CoA:long-chain-alcohol O-acyltransferase (2.3.1.75-RXN)
   a long-chain fatty acyl-CoA + a long-chain fatty alcohol -> coenzyme A + a long-chain alcohol--long-chain acyl wax ester  (cytosol)
   Genes: (Ecto_sp6_S_contig44_12411_1 and Ecto_sp6_S_contig44_12410_1) or (Ecto_sp6_S_contig132_2989_1) or (Ecto_sp6_S_contig250_7799_1) or (Ecto_sp6_S_contig66_15510_1) or (Ecto_sp6_S_contig250_7799_1 and Ecto_sp6_S_contig261_8063_1 and Ecto_sp6_S_contig132_2989_1)

phytochelatins biosynthesis
1. gamma-glutamylcysteine dipeptidyl transpeptidase (2.3.2.15-RXN)
   a phytochelatin + glutathione -> a phytochelatin + glycine  (cytosol)
   Genes: Ecto_sp6_S_contig31_9551_1

protein O-mannosylation I (yeast)
1. dolichol phosphomannose-protein mannosyltransferase (2.4.1.109-RXN)
   a dolichyl β-D-mannosyl phosphate + a [protein]-(L-serine/L-threonine) -> a dolichyl phosphate + a 3-O-(α-D-mannosyl)-(Ser/Thr)-[protein] + H+  (cytosol)
   Genes: (Ecto_sp6_S_contig39_11062_1) or (Ecto_sp6_S_contig259_7857_1 and Ecto_sp6_S_contig149_3938_1) or (Ecto_sp6_S_contig129_2622_1) or (Ecto_sp6_S_contig34_10112_1)
2. GDP-Man:DolP mannosyltransferase (2.4.1.83-RXN)
   GDP-α-D-mannose + a dolichyl phosphate -> a dolichyl β-D-mannosyl phosphate + GDP  (cytosol)
   Genes: (Ecto_sp6_S_contig39_11062_1) or (Ecto_sp6_S_contig9_18052_1) or (Ecto_sp6_S_contig34_10112_1) or (Ecto_sp6_S_contig64_15283_1)

protein O-mannosylation II (mammals, core M1 and core M2)
1. dolichol phosphomannose-protein mannosyltransferase (2.4.1.109-RXN)
   a dolichyl β-D-mannosyl phosphate + a [protein]-(L-serine/L-threonine) -> a dolichyl phosphate + a 3-O-(α-D-mannosyl)-(Ser/Thr)-[protein] + H+  (cytosol)
   Genes: (Ecto_sp6_S_contig39_11062_1) or (Ecto_sp6_S_contig259_7857_1 and Ecto_sp6_S_contig149_3938_1) or (Ecto_sp6_S_contig129_2622_1) or (Ecto_sp6_S_contig34_10112_1)
2. GDP-Man:DolP mannosyltransferase (2.4.1.83-RXN)
   GDP-α-D-mannose + a dolichyl phosphate -> a dolichyl β-D-mannosyl phosphate + GDP  (cytosol)
   Genes: (Ecto_sp6_S_contig39_11062_1) or (Ecto_sp6_S_contig9_18052_1) or (Ecto_sp6_S_contig34_10112_1) or (Ecto_sp6_S_contig64_15283_1)

mucin core 1 and core 2 O-glycosylation
1. UDP-galactose:glycoprotein-N-acetyl-D-galactosamine 3-beta-D-galactosyltransferase (2.4.1.122-RXN)
   UDP-α-D-galactose + a Tn antigen -> core 1 + UDP + H+  (cytosol)
   Genes: (Ecto_sp6_S_contig32_9771_1 and Ecto_sp6_S_contig32_9765_1 and Ecto_sp6_S_contig32_9766_1 and Ecto_sp6_S_contig45_12485_1 and Ecto_sp6_S_contig34_10150_1) or (Ecto_sp6_S_contig25_7769_1) or (Ecto_sp6_S_contig45_12485_1) or (Ecto_sp6_S_contig32_9771_1) or (Ecto_sp6_S_contig34_10150_1) or (Ecto_sp6_S_contig32_9766_1) or (Ecto_sp6_S_contig32_9765_1) or (Ecto_sp6_S_contig32_9756_1) or (Ecto_sp6_S_contig32_9765_1 and Ecto_sp6_S_contig32_9771_1 and Ecto_sp6_S_contig32_9766_1 and Ecto_sp6_S_contig34_10150_1) or (Ecto_sp6_S_contig21_6602_1)
2. CMP-N-acetylneuraminate:beta-D-galactoside alpha-(2->3)-N-acetylneuraminyl-transferase (2.4.99.4-RXN)
   CMP-N-acetyl-β-neuraminate + core 1 -> a sialyl-T-antigen + CMP + H+  (cytosol)
   Genes: Ecto_sp6_S_contig157_4340_1 and Ecto_sp6_S_contig45_12577_1

glycosaminoglycan-protein linkage region biosynthesis
1. UDP-galactose:4-beta-D-galactosyl-O-beta-D-xylosylprotein 3-beta-D-galactosyltransferase (2.4.1.134-RXN)
   UDP-α-D-galactose + a 3-O-[β-D-galactosyl-(1→4)-β-D-xylosyl]-L-seryl-[protein] -> a 3-O-[β-D-galactosyl-(1→3)-β-D-galactosyl-(1→4)-β-D-xylosyl]-L-seryl-[protein] + UDP + H+  (cytosol)
   Genes: (Ecto_sp6_S_contig104_954_1) or (Ecto_sp6_S_contig2_5898_1) or (Ecto_sp6_S_contig157_4322_1) or (Ecto_sp6_S_contig4_11504_1) or (Ecto_sp6_S_contig297_8742_1)
2. UDP-D-xylose:core protein beta-D-xylosyltransferase (2.4.2.26-RXN)
   UDP-α-D-xylose + a [protein]-L-serine -> a 3-O-(β-D-xylosyl)-L-seryl-[protein] + UDP + H+  (cytosol)
   Genes: (Ecto_sp6_S_contig82_17476_1) or (Ecto_sp6_S_contig67_15607_1) or (Ecto_sp6_S_contig45_12576_1 and Ecto_sp6_S_contig157_4341_1) or (Ecto_sp6_S_contig26_7943_1) or (Ecto_sp6_S_contig31_9437_1) or (Ecto_sp6_S_contig10_506_1) or (Ecto_sp6_S_contig88_17884_1) or (Ecto_sp6_S_contig90_18329_1 and Ecto_sp6_S_contig90_18331_1) or (Ecto_sp6_S_contig28_8499_1) or (Ecto_sp6_S_contig90_18330_1 and Ecto_sp6_S_contig3_8913_1) or (Ecto_sp6_S_contig14_3611_1) or (Ecto_sp6_S_contig31_9437_1 and Ecto_sp6_S_contig157_4341_1 and Ecto_sp6_S_contig67_15607_1 and Ecto_sp6_S_contig45_12576_1 and Ecto_sp6_S_contig82_17476_1) or (Ecto_sp6_S_contig31_9437_1 and Ecto_sp6_S_contig82_17476_1 and Ecto_sp6_S_contig67_15607_1)

terminal O-glycans residues modification (via type 2 precursor disaccharide)
1. 2.4.1.151-RXN
   UDP-α-D-galactose + a type 2 histo-blood group antigen precursor disaccharide -> an α-D-galactosyl-(1,3)-β-D-galactosyl-(1,4)-N-acetyl-D-glucosaminyl-R + H+ + UDP  (cytosol)
   Genes: Ecto_sp6_S_contig48_12935_1

protein N-glycosylation processing of proteins targeted for retention in cellular organelles (cis-Golgi, yeast)
1. alpha-1,6-mannosyltransferase (2.4.1.232-RXN)
   GDP-α-D-mannose + Man8(GlcNAc)2-[protein] (isomer 8A1,2,3B1,3) -> Man9GlcNAc2-[protein] (isomer 9A1,2,3,4B1,3) + GDP + H+  (cytosol)
   Genes: (Ecto_sp6_S_contig5_13334_1) or (Ecto_sp6_S_contig86_17757_1) or (Ecto_sp6_S_contig17_4906_1)

protein N-glycosylation processing of mannoproteins (cis-Golgi, yeast)
1. alpha-1,6-mannosyltransferase (2.4.1.232-RXN)
   GDP-α-D-mannose + Man8(GlcNAc)2-[protein] (isomer 8A1,2,3B1,3) -> Man9GlcNAc2-[protein] (isomer 9A1,2,3,4B1,3) + GDP + H+  (cytosol)
   Genes: (Ecto_sp6_S_contig5_13334_1) or (Ecto_sp6_S_contig86_17757_1) or (Ecto_sp6_S_contig17_4906_1)

homogalacturonan biosynthesis
1. UDP-D-galacturonate:1,4-alpha-poly-D-galacturonate (2.4.1.43-RXN)
   a homogalacturonan + UDP-α-D-galacturonate -> a homogalacturonan + UDP  (cytosol)
   Genes: Ecto_sp6_S_contig8_17022_1

galactolipid biosynthesis I
1. 1,2-diacylglycerol 3-beta-galactosyltransferase (2.4.1.46-RXN)
   UDP-α-D-galactose + a 1,2-diacyl-sn-glycerol -> a 1,2-diacyl-3-O-(β-D-galactopyranosyl)-sn-glycerol + UDP + H+  (cytosol)
   Genes: (Ecto_sp6_S_contig17_4933_1) or (Ecto_sp6_S_contig80_17266_1) or (Ecto_sp6_S_contig121_2295_1) or (Ecto_sp6_S_contig121_2282_1) or (Ecto_sp6_S_contig121_2282_1 and Ecto_sp6_S_contig121_2295_1)
2. DGD1 (RXN-1225)
   UDP-α-D-galactose + a 1,2-diacyl-3-O-(β-D-galactopyranosyl)-sn-glycerol -> H+ + an α,β-digalactosyldiacylglycerol + UDP  (cytosol)
   Genes: (Ecto_sp6_S_contig51_13604_1) or (Ecto_sp6_S_contig154_4277_1 and Ecto_sp6_S_contig106_1059_1) or (Ecto_sp6_S_contig117_1794_1)

stachyose biosynthesis
1. 1-alpha-D-Galactosyl-myo-inositol:sucrose (2.4.1.82-RXN)
   galactinol + sucrose -> myo-inositol + raffinose  (cytosol)
   Genes: (Ecto_sp6_S_contig1_78_1) or (Ecto_sp6_S_contig54_14009_1) or (Ecto_sp6_S_contig54_14009_1 and Ecto_sp6_S_contig1_78_1)

stellariose and mediose biosynthesis
1. 1-alpha-D-Galactosyl-myo-inositol:sucrose (2.4.1.82-RXN)
   galactinol + sucrose -> myo-inositol + raffinose  (cytosol)
   Genes: (Ecto_sp6_S_contig1_78_1) or (Ecto_sp6_S_contig54_14009_1) or (Ecto_sp6_S_contig54_14009_1 and Ecto_sp6_S_contig1_78_1)

lychnose and isolychnose biosynthesis
1. 1-alpha-D-Galactosyl-myo-inositol:sucrose (2.4.1.82-RXN)
   galactinol + sucrose -> myo-inositol + raffinose  (cytosol)
   Genes: (Ecto_sp6_S_contig1_78_1) or (Ecto_sp6_S_contig54_14009_1) or (Ecto_sp6_S_contig54_14009_1 and Ecto_sp6_S_contig1_78_1)

neurosporene biosynthesis
1. Geranylgeranyl-diphosphate:geranylgeranyl-diphosphate (2.5.1.32-RXN)
   2 geranylgeranyl diphosphate -> prephytoene diphosphate + diphosphate  (cytosol)
   Genes: Ecto_sp6_S_contig23_7218_1

lycopadiene biosynthesis
1. Geranylgeranyl-diphosphate:geranylgeranyl-diphosphate (2.5.1.32-RXN)
   2 geranylgeranyl diphosphate -> prephytoene diphosphate + diphosphate  (cytosol)
   Genes: Ecto_sp6_S_contig23_7218_1

plastoquinol-9 biosynthesis II
1. solanesyl-diphosphate:4-hydroxybenzoate nonaprenyltransferase (2.5.1.39-RXN)
   all-trans-nonaprenyl diphosphate + 4-Hydroxybenzoate -> 4-hydroxy-3-nonaprenylbenzoate + diphosphate  (cytosol)
   Genes: (Ecto_sp6_S_contig45_12464_1) or (Ecto_sp6_S_contig7_16098_1) or (Ecto_sp6_S_contig45_12463_1) or (Ecto_sp6_S_contig7_16099_1 and Ecto_sp6_S_contig7_16098_1) or (Ecto_sp6_S_contig7_16099_1)
2. RXN-2762
   S-adenosyl-L-methionine + 2-methyl-6-all-trans-nonaprenyl-1,4-benzoquinol -> plastoquinol-9 + S-adenosyl-L-homocysteine + H+  (cytosol)
   Genes: (Ecto_sp6_S_contig214_6704_1 and Ecto_sp6_S_contig40_11670_1) or (Ecto_sp6_S_contig44_12323_1) or (Ecto_sp6_S_contig161_4650_1)

CDP-archaeol biosynthesis
1. (S)-2,3-di-O-geranylgeranylglyceryl phosphate synthase (2.5.1.42-RXN)
   3-(O-geranylgeranyl)-sn-glycerol 1-phosphate + geranylgeranyl diphosphate -> 2,3-bis-O-(geranylgeranyl)-sn-glycerol 1-phosphate + diphosphate  (cytosol)
   Genes: Ecto_sp6_S_contig59_14417_1

2-aminoethylphosphonate degradation I
1. phosphonoacetaldehyde transaminase (2.6.1.37-RXN)
   pyruvate + (2-aminoethyl)phosphonate <-> L-alanine + phosphonoacetaldehyde  (cytosol)
   Genes: Ecto_sp6_S_contig3_9090_1

2-aminoethylphosphonate degradation II
1. phosphonoacetaldehyde transaminase (2.6.1.37-RXN)
   pyruvate + (2-aminoethyl)phosphonate <-> L-alanine + phosphonoacetaldehyde  (cytosol)
   Genes: Ecto_sp6_S_contig3_9090_1

2-aminoethylphosphonate biosynthesis
1. phosphonoacetaldehyde transaminase (2.6.1.37-RXN)
   pyruvate + (2-aminoethyl)phosphonate <-> L-alanine + phosphonoacetaldehyde  (cytosol)
   Genes: Ecto_sp6_S_contig3_9090_1

L-homophenylalanine biosynthesis
1. L-Phenylalanine(L-histidine):pyruvate aminotransferase (2.6.1.58-RXN)
   L-phenylalanine + pyruvate <-> 3-phenyl-2-oxopropanoate + L-alanine  (cytosol)
   Genes: Ecto_sp6_S_contig14_3429_1

tRNA splicing I
1. 2'-phospho-[ligated tRNA]:NAD+ phosphotransferase (2.7.1.160-RXN)
   a 2'-phospho-[ligated tRNA] + NAD+ -> a spliced tRNA + ADP ribose 1'',2''-cyclic phosphate + nicotinamide  (cytosol)
   Genes: (Ecto_sp6_S_contig21_6543_1) or (Ecto_sp6_S_contig119_1898_1) or (Ecto_sp6_S_contig3_8798_1) or (Ecto_sp6_S_contig28_8462_1) or (Ecto_sp6_S_contig20_6248_1)
2. splicing endonuclease (3.1.27.9-RXN)
   a polycistronic tRNA precursor -> a 5'-half-tRNA molecule with a 2',3'-cyclic phosphate end + a 3'-half-tRNA molecule with a 5'-OH end + a tRNA intron with a 2',3'-cyclic phosphate and a 5'-hydroxyl terminus  (cytosol)
   Genes: (Ecto_sp6_S_contig9_18143_1) or (Ecto_sp6_S_contig14_3585_1) or (Ecto_sp6_S_contig3_9022_1)

NAD salvage pathway IV (from nicotinamide riboside)
1. ATP:nicotinamide-nucleotide adenylyltransferase (2.7.7.1-RXN)
   β-nicotinamide D-ribonucleotide + ATP + H+ -> NAD+ + diphosphate  (cytosol)
   Genes: (Ecto_sp6_S_contig51_13655_1) or (Ecto_sp6_S_contig100_743_1) or (Ecto_sp6_S_contig25_7593_1) or (Ecto_sp6_S_contig37_10718_1)

NAD biosynthesis III (from nicotinamide)
1. ATP:nicotinamide-nucleotide adenylyltransferase (2.7.7.1-RXN)
   β-nicotinamide D-ribonucleotide + ATP + H+ -> NAD+ + diphosphate  (cytosol)
   Genes: (Ecto_sp6_S_contig51_13655_1) or (Ecto_sp6_S_contig100_743_1) or (Ecto_sp6_S_contig25_7593_1) or (Ecto_sp6_S_contig37_10718_1)

cell-surface glycoconjugate-linked phosphocholine biosynthesis
1. choline kinase (CHOLINE-KINASE-RXN)
   choline + ATP -> H+ + phosphocholine + ADP  (cytosol)
   Genes: (Ecto_sp6_S_contig21_6547_1) or (Ecto_sp6_S_contig49_12998_1) or (Ecto_sp6_S_contig54_14007_1) or (Ecto_sp6_S_contig119_1900_1) or (Ecto_sp6_S_contig86_17712_1 and Ecto_sp6_S_contig87_17849_1)
2. CTP:choline-phosphate cytidylyltransferase (2.7.7.15-RXN)
   CTP + phosphocholine + H+ -> CDP-choline + diphosphate  (cytosol)
   Genes: (Ecto_sp6_S_contig72_16392_1) or (Ecto_sp6_S_contig13_2764_1)

GDP-L-fucose biosynthesis II (from L-fucose)
1. ATP:6-deoxy-L-galactose 1-phosphotransferase (FUCOKINASE-RXN)
   L-fucopyranose + ATP -> β-L-fucose 1-phosphate + ADP + H+  (cytosol)
   Genes: Ecto_sp6_S_contig22_6844_1
2. GDP fucose pyrophosphorylase (2.7.7.30-RXN)
   β-L-fucose 1-phosphate + GTP + H+ -> GDP-β-L-fucose + diphosphate  (cytosol)
   Genes: Ecto_sp6_S_contig22_6844_1

alpha-dystroglycan glycosylation
1. CTP:D-ribitol-5-phosphate cytidylyltransferase (2.7.7.40-RXN)
   CTP + D-ribitol 5-phosphate + H+ -> CDP-ribitol + diphosphate  (cytosol)
   Genes: Ecto_sp6_S_contig261_8055_1 and Ecto_sp6_S_contig348_10279_1

poly(ribitol phosphate) wall teichoic acid biosynthesis II (S. aureus)
1. CTP:D-ribitol-5-phosphate cytidylyltransferase (2.7.7.40-RXN)
   CTP + D-ribitol 5-phosphate + H+ -> CDP-ribitol + diphosphate  (cytosol)
   Genes: Ecto_sp6_S_contig261_8055_1 and Ecto_sp6_S_contig348_10279_1
2. UDP-N-acetylglucosamine 2-epimerase (UDPGLCNACEPIM-RXN)
   UDP-N-acetyl-α-D-glucosamine <-> UDP-N-acetyl-α-D-mannosamine  (cytosol)
   Genes: Ecto_sp6_S_contig19_5569_1

poly(ribitol phosphate) wall teichoic acid biosynthesis I (B. subtilis)
1. CTP:D-ribitol-5-phosphate cytidylyltransferase (2.7.7.40-RXN)
   CTP + D-ribitol 5-phosphate + H+ -> CDP-ribitol + diphosphate  (cytosol)
   Genes: Ecto_sp6_S_contig261_8055_1 and Ecto_sp6_S_contig348_10279_1
2. UDP-N-acetylglucosamine 2-epimerase (UDPGLCNACEPIM-RXN)
   UDP-N-acetyl-α-D-glucosamine <-> UDP-N-acetyl-α-D-mannosamine  (cytosol)
   Genes: Ecto_sp6_S_contig19_5569_1

phosphatidylinositol biosynthesis II (eukaryotes)
1. 2.7.8.11-RXN
   a CDP-diacylglycerol + myo-inositol -> a 1-phosphatidyl-1D-myo-inositol + CMP + H+  (cytosol)
   Genes: (Ecto_sp6_S_contig44_12285_1 and Ecto_sp6_S_contig56_14220_1) or (Ecto_sp6_S_contig56_14220_1) or (Ecto_sp6_S_contig44_12285_1)

L-selenocysteine biosynthesis I (bacteria)
1. ATP:selenide, water phosphotransferase (2.7.9.3-RXN)
   H2O + selenide + ATP -> selenophosphate + phosphate + AMP  (cytosol)
   Genes: (Ecto_sp6_S_contig4_11355_1) or (Ecto_sp6_S_contig4_11561_1)
2. RXN0-2161
   a tRNAsec + ATP + L-serine -> an L-seryl-[tRNAsec] + diphosphate + AMP  (cytosol)
   Genes: (Ecto_sp6_S_contig167_4731_1) or (Ecto_sp6_S_contig85_17670_1 and Ecto_sp6_S_contig85_17671_1) or (Ecto_sp6_S_contig95_18602_1) or (Ecto_sp6_S_contig4_11405_1) or (Ecto_sp6_S_contig85_17670_1) or (Ecto_sp6_S_contig31_9565_1) or (Ecto_sp6_S_contig63_15184_1) or (Ecto_sp6_S_contig85_17671_1) or (Ecto_sp6_S_contig113_1611_1)

nicotinate degradation III
1. 2,3-Dimethylmalate pyruvate-lyase (23-DIMETHYLMALATE-LYASE-RXN)
   (2R,3S)-2,3-dimethylmalate -> propanoate + pyruvate  (cytosol)
   Genes: Ecto_sp6_S_contig46_12623_1
2. 6-oxo-1,4,5,6-tetrahydronicotinate amidohydrolase (3.5.2.18-RXN)
   6-oxo-1,4,5,6-tetrahydronicotinate + 2 H2O -> (S)-2-formylglutarate + ammonium  (cytosol)
   Genes: Ecto_sp6_S_contig2_6033_1 and Ecto_sp6_S_contig2_6008_1 and Ecto_sp6_S_contig51_13610_1

quinate degradation II
1. Quinate:NAD+ 5-oxidoreductase (QUINATE-5-DEHYDROGENASE-RXN)
   L-quinate + NAD(P)+ -> 3-dehydroquinate + NAD(P)H + H+  (cytosol)
   Genes: Ecto_sp6_S_contig35_10449_1
2. 3-Dehydroquinate hydro-lyase (3-DEHYDROQUINATE-DEHYDRATASE-RXN)
   3-dehydroquinate <-> H2O + 3-dehydroshikimate  (cytosol)
   Genes: (Ecto_sp6_S_contig48_12919_1) or (Ecto_sp6_S_contig35_10449_1) or (Ecto_sp6_S_contig110_1455_1) or (Ecto_sp6_S_contig48_12919_1 and Ecto_sp6_S_contig14_3498_1)

gallate biosynthesis
1. 3-Dehydroquinate hydro-lyase (3-DEHYDROQUINATE-DEHYDRATASE-RXN)
   3-dehydroquinate <-> H2O + 3-dehydroshikimate  (cytosol)
   Genes: (Ecto_sp6_S_contig48_12919_1) or (Ecto_sp6_S_contig35_10449_1) or (Ecto_sp6_S_contig110_1455_1) or (Ecto_sp6_S_contig48_12919_1 and Ecto_sp6_S_contig14_3498_1)

quinate degradation I
1. 3-Dehydroquinate hydro-lyase (3-DEHYDROQUINATE-DEHYDRATASE-RXN)
   3-dehydroquinate <-> H2O + 3-dehydroshikimate  (cytosol)
   Genes: (Ecto_sp6_S_contig48_12919_1) or (Ecto_sp6_S_contig35_10449_1) or (Ecto_sp6_S_contig110_1455_1) or (Ecto_sp6_S_contig48_12919_1 and Ecto_sp6_S_contig14_3498_1)

3-dehydroquinate biosynthesis I
1. Phosphoenolpyruvate:D-erythrose-4-phosphate (DAHPSYN-RXN)
   phosphoenolpyruvate + D-erythrose 4-phosphate + H2O <-> 3-deoxy-D-arabino-heptulosonate 7-phosphate + phosphate  (cytosol)
   Genes: (Ecto_sp6_S_contig4_11228_1) or (Ecto_sp6_S_contig8_17138_1)
2. 2-Dehydro-3-deoxy-D-arabino-heptonate 7-phosphate phosphate-lyase (3-DEHYDROQUINATE-SYNTHASE-RXN)
   3-deoxy-D-arabino-heptulosonate 7-phosphate -> 3-dehydroquinate + phosphate  (cytosol)
   Genes: (Ecto_sp6_S_contig48_12919_1) or (Ecto_sp6_S_contig35_10449_1) or (Ecto_sp6_S_contig14_3498_1) or (Ecto_sp6_S_contig43_12183_1) or (Ecto_sp6_S_contig48_12919_1 and Ecto_sp6_S_contig14_3498_1)

acetyl-CoA fermentation to butanoate
1. rxn03874 (3-HYDROXBUTYRYL-COA-DEHYDRATASE-RXN)
   (3R)-3-hydroxybutanoyl-CoA <-> crotonyl-CoA + H2O  (cytosol)
   Genes: Ecto_sp6_S_contig261_8055_1 and Ecto_sp6_S_contig348_10279_1
2. Acetyl-CoA:acetyl-CoA C-acetyltransferase (ACETYL-COA-ACETYLTRANSFER-RXN)
   2 acetyl-CoA <-> acetoacetyl-CoA + coenzyme A  (cytosol)
   Genes: (Ecto_sp6_S_contig43_12239_1) or (Ecto_sp6_S_contig28_8347_1) or (Ecto_sp6_S_contig101_808_1) or (Ecto_sp6_S_contig58_14411_1) or (Ecto_sp6_S_contig13_2729_1) or (Ecto_sp6_S_contig8_17181_1) or (Ecto_sp6_S_contig3_8896_1)

superpathway of fatty acid biosynthesis initiation (E. coli)
1. Acyl-[acyl-carrier-protein]:malonyl-[acyl-carrier-protein] (3-OXOACYL-ACP-SYNTH-BASE-RXN)
   an acetyl-[acp] + a malonyl-[acp] + H+ -> a soluble [acyl-carrier protein] + an acetoacetyl-[acp] + CO2  (cytosol)
   Genes: (Ecto_sp6_S_contig97_18697_1) or (Ecto_sp6_S_contig3_9066_1) or (Ecto_sp6_S_contig12_2046_1) or (Ecto_sp6_S_contig22_6860_1) or (Ecto_sp6_S_contig26_7995_1) or (Ecto_sp6_S_contig12_2045_1) or (Ecto_sp6_S_contig62_15040_1) or (Ecto_sp6_S_contig22_6860_1 and Ecto_sp6_S_contig22_6859_1) or (Ecto_sp6_S_contig12_2046_1 and Ecto_sp6_S_contig3_9066_1)
2. acetyl-CoA:[acyl-carrier-protein] S-acetyltransferase (ACP-S-ACETYLTRANSFER-RXN)
   acetyl-CoA + a soluble [acyl-carrier protein] <-> coenzyme A + an acetyl-[acp]  (cytosol)
   Genes: (Ecto_sp6_S_contig64_15284_1) or (Ecto_sp6_S_contig50_13440_1) or (Ecto_sp6_S_contig13_2834_1) or (Ecto_sp6_S_contig151_4216_1) or (Ecto_sp6_S_contig44_12401_1)

protocatechuate degradation II (ortho-cleavage pathway)
1. 4-Carboxymethylbut-3-en-4-olide enol-lactonohydrolase (3-OXOADIPATE-ENOL-LACTONASE-RXN)
   H2O + (4,5-dihydro-5-oxofuran-2-yl)-acetate -> H+ + 3-oxoadipate  (cytosol)
   Genes: Ecto_sp6_S_contig37_10694_1

catechol degradation to beta-ketoadipate
1. 4-Carboxymethylbut-3-en-4-olide enol-lactonohydrolase (3-OXOADIPATE-ENOL-LACTONASE-RXN)
   H2O + (4,5-dihydro-5-oxofuran-2-yl)-acetate -> H+ + 3-oxoadipate  (cytosol)
   Genes: Ecto_sp6_S_contig37_10694_1

cellulose and hemicellulose degradation (cellulolosome)
1. 4-hydroxy-3-methoxycinnamoyl-sugar hydrolase (3.1.1.73-RXN)
   a feruloyl-polysaccharide + H2O -> ferulate + a polysaccharide + H+  (cytosol)
   Genes: (Ecto_sp6_S_contig126_2470_1) or (Ecto_sp6_S_contig126_2467_1 and Ecto_sp6_S_contig126_2489_1)
2. 1,4-beta-xylan xylanohydrolase (3.2.1.8-RXN)
   a (1→4)-β-D-xylan + H2O -> a (1->4)-β-D-xylan oligosaccharide  (cytosol)
   Genes: (Ecto_sp6_S_contig20_6268_1) or (Ecto_sp6_S_contig51_13612_1) or (Ecto_sp6_S_contig398_11205_1 and Ecto_sp6_S_contig112_1565_1 and Ecto_sp6_S_contig315_9588_1 and Ecto_sp6_S_contig11_1179_1) or (Ecto_sp6_S_contig94_18508_1) or (Ecto_sp6_S_contig21_6550_1)